One subsystem of Path2Models BMID000000141590, a genome-scale metabolic model of Bacillus anthracis str. 'Ames Ancestor': 2 reactions and 1 gene.
The model assigns no subsystems; reactions are grouped by the KEGG pathway of their KEGG reaction, so a group may be only a fragment of its pathway. Arrows are two-way because the pipeline did not curate directions.

1. squalene mutase (cyclizing), EC 5.4.99.17
   squalene <-> hop-22(29)-ene  (intracellular)
   Genes: GBAA_RS17575 [GBAA_3612]

2. squalene mutase (cyclizing), EC 4.2.1.129, 5.4.99.17
   H2O + squalene <-> hopan-22-ol  (intracellular)
   Genes: GBAA_RS17575 [GBAA_3612]

Subsystem: Sesquiterpenoid and triterpenoid biosynthesis